One subsystem of SGB_006 (petemeng/metagenomics-best-practices), a genome-scale metabolic model of an organism or community that the file does not name: 6 reactions and 4 genes.

- Propionate + Lactoyl-CoA <-> H+ + L-Lactate + Propionyl-CoA in the cytosol. lactoyl-CoA:propanoate CoA-transferase (EC 2.8.3.1, 2.8.3.8), encoded by SGB_006__k141_31163_6 and SGB_006__k141_31163_7. KEGG R01449; MetaNetX MNXR106999.
- Acetyl-CoA + Propionate <-> Acetate + Propionyl-CoA in the cytosol. Acetyl-CoA:propanoate CoA-transferase (EC 2.8.3.1, 2.8.3.8), encoded by SGB_006__k141_31163_6 and SGB_006__k141_31163_7. KEGG R00928; MetaNetX MNXR106755.
- Acetate + Lactoyl-CoA <-> H+ + L-Lactate + Acetyl-CoA in the cytosol. rxn03798 (EC 2.8.3.1, 2.8.3.8), encoded by SGB_006__k141_31163_6 and SGB_006__k141_31163_7. KEGG R05508; MetaNetX MNXR109644.
- NADP + 1,2-Propanediol <-> H+ + NADPH + L-Lactaldehyde in the cytosol. Propane-1,2-diol:NADP+ oxidoreductase (EC 1.1.1.55), encoded by SGB_006__k141_21189_1. KEGG R02259, R02577; MetaNetX MNXR107414.
- NADP + (2S)-propane-1,2-diol <-> H+ + NADPH + L-Lactaldehyde in the cytosol. Propane-1,2-diol:NAD+ 1-oxidoreductase (EC 1.1.1.55), encoded by SGB_006__k141_18186_4 or SGB_006__k141_21189_1.
- NADP + 1,2-Propanediol <-> H+ + NADPH + Lactaldehyde in the cytosol. Propane-1,2-diol:NAD+ 1-oxidoreductase (EC 1.1.1.55), encoded by SGB_006__k141_18186_4 or SGB_006__k141_21189_1. KEGG R02259, R02577; MetaNetX MNXR107414.

Genes: SGB_006__k141_31163_6, SGB_006__k141_31163_7, SGB_006__k141_21189_1, SGB_006__k141_18186_4

Subsystem: 1,2-propanediol biosynthesis from lactate (engineered)